Pathway: Nitrogen cycle - Bradyrhizobium sp. CCGE-LA001
KEGG pathway brc01310
Organism: Bradyrhizobium sp. CCGE-LA001 (Prokaryotes > Bacteria > Alphaproteobacteria > Bradyrhizobium)
The steps and any description are KEGG's general ones. This genome's genes are matched to them by orthology.
Only part of this genome's gene assignments is listed here.
Class: Pathway map

[Assimilatory nitrate reduction, nitrate => ammonia (module M00531, complete in this genome)]
1. Nitrate => Nitrite. Nitrite + Acceptor + H2O <=> Nitrate + Reduced acceptor (R00798, EC 1.7.99.-). Catalysed by nitrate reductase (cytochrome): BCCGELA001_31495.
2. Nitrite => Ammonia. Ammonia + 2 H2O + 6 Oxidized ferredoxin <=> Nitrite + 6 Reduced ferredoxin + 6 H+ (R00790, EC 1.7.7.1). Catalysed by ferredoxin-nitrite reductase: nirA (BCCGELA001_19590). Alternatively: Ammonia + 3 NAD+ + 2 H2O <=> Nitrite + 3 NADH + 3 H+ (R00787, EC 1.7.1.4). Catalysed by nitrite reductase [NAD(P)H] large subunit: BCCGELA001_12610. Alternatively: Ammonia + 3 NADP+ + 2 H2O <=> Nitrite + 3 NADPH + 3 H+ (R00789, EC 1.7.1.4). Catalysed by nitrite reductase [NAD(P)H] large subunit: BCCGELA001_12610.

[Denitrification, nitrate => nitrogen (module M00529, partly present)]
1. Nitrate => Nitrite. Reaction R00798 (BCCGELA001_31495), as in step 1 of module M00531.
Alternative to step 1: Nitrate => Nitrite. 2 Ferrocytochrome + Nitrate <=> 2 Ferricytochrome + Nitrite + H2O (R03071, EC 1.9.6.1). Catalysed by nitrate reductase (cytochrome): BCCGELA001_31495.
2. Nitrite => Nitric oxide. Nitric oxide + H2O + Ferricytochrome c <=> Nitrite + Ferrocytochrome c + H+ (R00783, EC 1.7.2.1). Catalysed by nitrite reductase (NO-forming): BCCGELA001_31705. Alternatively: Nitric oxide + H2O + Oxidized azurin <=> Nitrite + Reduced azurin + H+ (R00785, EC 1.7.2.1). Catalysed by nitrite reductase (NO-forming): BCCGELA001_31705.
3. Nitric oxide => Nitrous oxide. 2 Nitric oxide + 2 Ferrocytochrome c + 2 H+ <=> Nitrous oxide + 2 Ferricytochrome c + H2O (R00294, EC 1.7.2.5). Catalysed by nitric oxide reductase subunit C: BCCGELA001_14455; nitric oxide reductase subunit B: BCCGELA001_14460.
4. Nitrous oxide => Nitrogen. Reaction R02804.

[Further reactions]
Nitrogen => Ammonia. 16 ATP + Nitrogen + 8 Reduced ferredoxin + 8 H+ + 16 H2O <=> 16 Orthophosphate + 16 ADP + 8 Oxidized ferredoxin + 2 Ammonia + Hydrogen (R05185, EC 1.18.6.1). Catalysed by nitrogenase molybdenum-iron protein alpha chain: BCCGELA001_31155; nitrogenase iron protein NifH: nifH (BCCGELA001_31060); nitrogenase molybdenum-iron protein beta chain: BCCGELA001_31150.

[Modules complete in this genome]
Assimilatory nitrate reduction, nitrate => ammonia (M00531)
Nitrogen fixation, nitrogen => ammonia (M00175)
